A KEGG organism pathway
Organism: Apis mellifera (honey bee) (Eukaryotes > Animals > Insects > Hymenoptera) (part 7 of 9)
Genes are placed on KEGG's reference pathway by orthology. The organism may not use every step.

Further reactions
* 1-Phosphatidyl-1D-myo-inositol 4-phosphate <=> 1-Phosphatidyl-D-myo-inositol 4,5-bisphosphate. 1-Phosphatidyl-D-myo-inositol 4,5-bisphosphate + H2O <=> 1-Phosphatidyl-1D-myo-inositol 4-phosphate + Orthophosphate (R04404, EC 3.1.3.36). Catalysed by inositol polyphosphate 5-phosphatase INPP5B/F: Ocrl (412731); inositol polyphosphate 5-phosphatase INPP5E: INPP5E (409136); synaptojanin: Synj (411705).
* 1-Phosphatidyl-1D-myo-inositol 4-phosphate <=> 1-Phosphatidyl-1D-myo-inositol 3,4-bisphosphate. ATP + 1-Phosphatidyl-1D-myo-inositol 4-phosphate <=> ADP + 1-Phosphatidyl-1D-myo-inositol 3,4-bisphosphate (R05795, EC 2.7.1.154). Catalysed by phosphatidylinositol-4-phosphate 3-kinase: Pi3K68D.
* 1-Phosphatidyl-1D-myo-inositol 3,4-bisphosphate <=> 1-Phosphatidyl-1D-myo-inositol 3-phosphate. 1-Phosphatidyl-1D-myo-inositol 3,4-bisphosphate + H2O <=> 1-Phosphatidyl-1D-myo-inositol 3-phosphate + Orthophosphate (R07299, EC 3.1.3.66). Catalysed by inositol polyphosphate-4-phosphatase: 410061.
* (GlcN)1 (Ino(acyl)-P)1 (Man)3 (EtN)1 (P)1 <=> (GlcN)1 (Ino(acyl)-P)1 (Man)4 (EtN)1 (P)1. Dolichyl phosphate D-mannose + G00149 <=> Dolichyl phosphate + G00140 (R07129, EC 2.4.1.-). Catalysed by GPI mannosyltransferase 4: PIG-Z (551642).
* (GlcN)1 (Ino(acyl)-P)1 (Man)4 (EtN)1 (P)1 <=> (GlcN)1 (Ino(acyl)-P)1 (Man)4 (EtN)2 (P)2. Phosphatidylethanolamine + G00140 <=> 1,2-Diacyl-sn-glycerol + G00141 (R05923, EC 2.7.-.-). Catalysed by GPI ethanolamine phosphate transferase 2/3 subunit F: PIG-F; GPI ethanolamine phosphate transferase 3 subunit O: PIG-O.
* (GlcN)1 (Ino(acyl)-P)1 (Man)4 (EtN)2 (P)2 <=> (GlcN)1 (Ino(acyl)-P)1 (Man)4 (EtN)3 (P)3. Phosphatidylethanolamine + G00141 <=> 1,2-Diacyl-sn-glycerol + G00151 (R05924, EC 2.7.-.-). Catalysed by GPI ethanolamine phosphate transferase 2/3 subunit F: PIG-F; ethanolamine phosphate transferase 2 subunit G: PIG-G.
* 2-Polyprenyl-6-methoxy-1,4-benzoquinone <=> 2-Polyprenyl-3-methyl-6-methoxy-1,4-benzoquinone. 2-Polyprenyl-6-methoxy-1,4-benzoquinone + S-Adenosyl-L-methionine <=> 2-Polyprenyl-3-methyl-6-methoxy-1,4-benzoquinone + S-Adenosyl-L-homocysteine (R08774). Catalysed by 2-methoxy-6-polyprenyl-1,4-benzoquinol methylase: Coq5.
* 2-Polyprenyl-3-methyl-6-methoxy-1,4-benzoquinone <=> 2-Polyprenyl-3-methyl-5-hydroxy-6-methoxy-1,4-benzoquinone. 2-Polyprenyl-3-methyl-6-methoxy-1,4-benzoquinone + Reduced acceptor + Oxygen <=> 2-Polyprenyl-3-methyl-5-hydroxy-6-methoxy-1,4-benzoquinone + Acceptor + H2O (R08775, EC 1.14.13.-). Catalysed by 3-demethoxyubiquinol 3-hydroxylase: Coq7.
* L-Homocysteine <=> L-Methionine. S-Methyl-L-methionine + L-Homocysteine <=> 2 L-Methionine (R11063, EC 2.1.1.10). Catalysed by homocysteine S-methyltransferase: 550789, 725816.
* Sucrose <=> D-Glucose + D-Fructose. Sucrose + H2O <=> D-Fructose + D-Glucose (R00801, EC 3.2.1.20). Catalysed by alpha-glucosidase: Hbg3 (406131), Hbg2 (411257); lysosomal alpha-glucosidase: 409365.
* alpha,alpha-Trehalose <=> D-Glucose. alpha,alpha-Trehalose + H2O <=> 2 D-Glucose (R00010, EC 3.2.1.28). Catalysed by alpha,alpha-trehalase: 410484, 410795.
* UDP-glucose <=> alpha,alpha'-Trehalose 6-phosphate. UDP-glucose + alpha-D-Glucose 6-phosphate <=> UDP + alpha,alpha'-Trehalose 6-phosphate (R02737, EC 2.4.1.15). Catalysed by trehalose 6-phosphate synthase/phosphatase: Tps1 (408867).
* alpha,alpha'-Trehalose 6-phosphate <=> alpha,alpha-Trehalose. alpha,alpha'-Trehalose 6-phosphate + H2O <=> alpha,alpha-Trehalose + Orthophosphate (R02778, EC 3.1.3.12). Catalysed by trehalose 6-phosphate synthase/phosphatase: Tps1.
* Cellulose <=> Cellodextrin. Cellulose + H2O <=> Cellulose + Cellodextrin (R11307, EC 3.2.1.4). Catalysed by endoglucanase: 413346.
* Cellodextrin <=> Cellobiose (R11308, EC 3.2.1.4). Catalysed by endoglucanase: 413346.
* UDP-glucuronate <=> D-Glucuronate. UDP-glucuronate + H2O <=> UDP + D-Glucuronate (R08615, EC 2.4.1.17). Catalysed by glucuronosyltransferase: 100577140, 107965199, 113218830, 408788, 409203, 411021, 413043, 725017, 725106, 725997, 727593.
* D-Glucuronolactone <=> D-Glucarate. D-Glucuronolactone + NAD+ + 2 H2O <=> D-Glucarate + NADH + H+ (R02957, EC 1.2.1.3). Catalysed by aldehyde dehydrogenase (NAD+): 408559, Aldh; aldehyde dehydrogenase family 7 member A1: Aldh7A1.
* L-Arabitol <=> L-Arabinose. L-Arabitol + NAD+ <=> L-Arabinose + NADH + H+ (R01758, EC 1.1.1.21). Catalysed by aldehyde reductase: 412163, 551968, 552018.
* L-Arabitol <=> L-Arabinose. L-Arabitol + NADP+ <=> L-Arabinose + NADPH + H+ (R01759, EC 1.1.1.21). Catalysed by aldehyde reductase: 412163, 551968, 552018.
* (GlcNAc)3 (Man)3 (Asn)1 <=> (GlcNAc)3 (LFuc)1 (Man)3 (Asn)1. GDP-L-fucose + G00014 <=> GDP + G10770 (R09319, EC 2.4.1.68). Catalysed by glycoprotein 6-alpha-L-fucosyltransferase: FucT6.
* (Gal)1 (GlcNAc)3 (LFuc)1 (Man)3 (Asn)1 <=> (Gal)1 (GlcNAc)2 (LFuc)1 (Man)3 (Asn)1. G13057 + H2O <=> N-Acetyl-D-glucosamine + G13058 (R09323, EC 3.2.1.52). Catalysed by hexosaminidase: 413672, 551303.
* (Gal)1 (GlcNAc)2 (LFuc)1 (Man)3 (Asn)1 <=> (Gal)1 (GlcNAc)2 (LFuc)2 (Man)3 (Asn)1. GDP-L-fucose + G13058 <=> GDP + G13059 (R09324, EC 2.4.1.-). Catalysed by alpha-1,3-fucosyltransferase: 102654353.
* (GlcNAc)3 (LFuc)1 (Man)3 (Asn)1 <=> (GlcNAc)3 (LFuc)2 (Man)3. GDP-L-fucose + G10770 <=> GDP + G05477 (R11318, EC 2.4.1.214). Catalysed by glycoprotein 3-alpha-L-fucosyltransferase: FucTA (100578168).
* (GlcNAc)3 (LFuc)2 (Man)3 <=> (GlcNAc)2 (LFuc)2 (Man)3 (Asn)1. G05477 + H2O <=> G10920 + N-Acetyl-D-glucosamine (R11317, EC 3.2.1.52). Catalysed by beta-hexosaminidase Fdl: fdl (411490).
* (GlcNAc)4 (Man)3 (Xyl)1 (Asn)1 <=> (GlcNAc)4 (LFuc)1 (Man)3 (Xyl)1 (Asn)1. GDP-L-fucose + G00179 <=> GDP + G13056 (R09318, EC 2.4.1.214). Catalysed by glycoprotein 3-alpha-L-fucosyltransferase: FucTA.
* Indole-3-acetaldehyde <=> Indole-3-acetate. Indole-3-acetaldehyde + NAD+ + H2O <=> Indole-3-acetate + NADH + H+ (R02678, EC 1.2.1.3). Catalysed by aldehyde dehydrogenase (NAD+): 408559, Aldh; aldehyde dehydrogenase family 7 member A1: Aldh7A1.
* 3,4-Dihydroxyphenylacetaldehyde <=> 3,4-Dihydroxyphenylacetate. 3,4-Dihydroxyphenylacetaldehyde + NAD+ + H2O <=> 3,4-Dihydroxyphenylacetate + NADH + H+ (R03300, EC 1.2.1.5). Catalysed by aldehyde dehydrogenase (NAD(P)+): Aldh-III.
* 3,4-Dihydroxyphenylacetaldehyde <=> 3,4-Dihydroxyphenylacetate. 3,4-Dihydroxyphenylacetaldehyde + NADP+ + H2O <=> 3,4-Dihydroxyphenylacetate + NADPH + H+ (R03302, EC 1.2.1.5). Catalysed by aldehyde dehydrogenase (NAD(P)+): Aldh-III.
* Formylanthranilate <=> Anthranilate. Formylanthranilate + H2O <=> Formate + Anthranilate (R00988, EC 3.5.1.9). Catalysed by arylformamidase: 726754.
* L-Kynurenine <=> 4-(2-Aminophenyl)-2,4-dioxobutanoate. L-Kynurenine + 2-Oxoglutarate <=> 4-(2-Aminophenyl)-2,4-dioxobutanoate + L-Glutamate (R01956, EC 2.6.1.7). Catalysed by kynurenine---oxoglutarate transaminase / cysteine-S-conjugate beta-lyase / glutamine---phenylpyruvate transaminase: Kyat; kynurenine/2-aminoadipate aminotransferase: 724239, 725529.
* 3-Hydroxyanthranilate <=> Cinnavalininate. 2 3-Hydroxyanthranilate + 4 Oxygen <=> Cinnavalininate + 2 Superoxide + 2 Hydrogen peroxide + 2 H+ (R02670, EC 1.11.1.6). Catalysed by catalase: Cat.
* Nicotinate D-ribonucleotide <=> Nicotinate. Nicotinate D-ribonucleotide + Diphosphate + ADP + Orthophosphate <=> Nicotinate + 5-Phospho-alpha-D-ribose 1-diphosphate + ATP + H2O + H+ (R01724, EC 6.3.4.21). Catalysed by nicotinate phosphoribosyltransferase: Naprt (550885).
* Nicotinate D-ribonucleotide <=> Nicotinate D-ribonucleoside. Nicotinate D-ribonucleotide + H2O <=> Nicotinate D-ribonucleoside + Orthophosphate (R03346, EC 3.1.3.5). Catalysed by 5'-nucleotidase: Nt5b; 5'-nucleotidase: 410539.
* Nicotinate D-ribonucleoside <=> Nicotinate. Nicotinate D-ribonucleoside + Orthophosphate <=> Nicotinate + alpha-D-Ribose 1-phosphate + H+ (R02295, EC 2.4.2.1). Catalysed by purine-nucleoside phosphorylase: 408299.
* Nicotinate D-ribonucleotide <=> Nicotinate D-ribonucleoside. Nicotinate D-ribonucleotide + ADP <=> Nicotinate D-ribonucleoside + ATP (R03347, EC 2.7.1.173). Catalysed by nicotinamide/nicotinate riboside kinase: Nrk1 (100187709).
* NAD+ <=> Nicotinamide. NAD+ + H2O <=> Nicotinamide + ADP-ribose (R00102, EC 3.2.2.6). Catalysed by NAD(+) hydrolase SARM1: Sarm (100577242).
* NAD+ <=> NADP+. ATP + NAD+ <=> ADP + NADP+ (R00104, EC 2.7.1.23). Catalysed by NAD+ kinase: 408470, 408642, 724260.
* NAD+ <=> Nicotinamide. NAD+ + Histone N6-acetyl-L-lysine + H2O <=> Nicotinamide + Histone-L-lysine + O-Acetyl-ADP-ribose + H+ (R10633, EC 2.3.1.286). Catalysed by NAD-dependent protein deacetylase sirtuin 1: Sirt1 (411917); NAD-dependent protein deacetylase sirtuin 2: Sirt2 (409532); NAD-dependent protein deacetylase/lipoamidase sirtuin 4: Sirt4 (551260); NAD-dependent protein deacetylase sirtuin 5: 552701; NAD-dependent protein deacetylase sirtuin 6: Sirt6 (412846); NAD-dependent protein deacetylase sirtuin 7: Sirt7 (413728).
* NAD+ <=> Nicotinamide. NAD+ + Protein N6-acetyl-L-lysine + H2O <=> Nicotinamide + Protein lysine + O-Acetyl-ADP-ribose + H+ (R10634, EC 2.3.1.286). Catalysed by NAD-dependent protein deacetylase sirtuin 1: Sirt1; NAD-dependent protein deacetylase sirtuin 2: Sirt2; NAD-dependent protein deacetylase/lipoamidase sirtuin 4: Sirt4; NAD-dependent protein deacetylase sirtuin 5: 552701; NAD-dependent protein deacetylase sirtuin 6: Sirt6; NAD-dependent protein deacetylase sirtuin 7: Sirt7.
* dGDP <=> dGTP. dGTP + Pyruvate <=> dGDP + Phosphoenolpyruvate (R01858, EC 2.7.1.40). Catalysed by pyruvate kinase: 413112, 552007.
* dGDP <=> dGMP. ATP + dGMP <=> ADP + dGDP (R02090, EC 2.7.4.8). Catalysed by guanylate kinase: 552023.
* dCDP <=> dCMP. ATP + dCMP <=> ADP + dCDP (R01665, EC 2.7.4.14). Catalysed by UMP-CMP kinase: Dak1.
* Links Enzyme N6-(lipoyl)lysine + 4-Methyl-2-oxopentanoate and [Dihydrolipoyllysine-residue (2-methylpropanoyl)transferase] S-(3-methylbutanoyl)dihydrolipoyllysine. 4-Methyl-2-oxopentanoate + Enzyme N6-(lipoyl)lysine <=> [Dihydrolipoyllysine-residue (2-methylpropanoyl)transferase] S-(3-methylbutanoyl)dihydrolipoyllysine + CO2 (R01702, EC 1.2.4.4). Catalysed by 2-oxoisovalerate dehydrogenase E1 component subunit alpha: BckdhA; 2-oxoisovalerate dehydrogenase E1 component subunit beta: BckdhB.
* L-Arginine <=> N(omega)-Hydroxyarginine. L-Arginine + Oxygen + NADPH + H+ <=> N(omega)-Hydroxyarginine + NADP+ + H2O (R00558, EC 1.14.13.39). Catalysed by nitric-oxide synthase, brain: Nos (503861).
* N(omega)-Hydroxyarginine <=> Nitric oxide. NADPH + 2 N(omega)-Hydroxyarginine + 2 Oxygen + H+ <=> NADP+ + 2 Nitric oxide + 2 L-Citrulline + 2 H2O (R00111, EC 1.14.13.39). Catalysed by nitric-oxide synthase, brain: Nos.
* 4-Aminobutanoate <=> Homocarnosine. Homocarnosine + H2O <=> 4-Aminobutanoate + L-Histidine (R01992, EC 3.4.13.18). Catalysed by cytosolic nonspecific dipeptidase: Cndp2.
* L-Citrulline <=> L-Arginine. 2 L-Arginine + 4 Oxygen + 3 NADPH + 3 H+ <=> 2 Nitric oxide + 2 L-Citrulline + 3 NADP+ + 4 H2O (R00557, EC 1.14.13.39). Catalysed by nitric-oxide synthase, brain: Nos.
* Pyridoxal phosphate <=> Pyridoxamine phosphate. Pyridoxamine phosphate + H2O + Oxygen <=> Pyridoxal phosphate + Ammonia + Hydrogen peroxide (R00277, EC 1.4.3.5). Catalysed by pyridoxamine 5'-phosphate oxidase: 409066, 551533.
* Pyridoxamine phosphate <=> Pyridoxamine. ATP + Pyridoxamine <=> ADP + Pyridoxamine phosphate (R02493, EC 2.7.1.35). Catalysed by pyridoxine kinase: 552663.
* Pyridoxamine phosphate <=> Pyridoxamine. Pyridoxamine + Orthophosphate <=> Pyridoxamine phosphate + H2O (R02494, EC 3.1.3.74). Catalysed by pyridoxal phosphate phosphatase PHOSPHO2: 725365.
* D-Gluconic acid <=> D-Glucono-1,5-lactone. D-Glucono-1,5-lactone + H2O <=> D-Gluconic acid (R01519, EC 3.1.1.17). Catalysed by gluconolactonase: 413627.
* D-Glucono-1,5-lactone <=> D-Glucose. D-Glucose + Quinone <=> D-Glucono-1,5-lactone + Hydroquinone (R00305, EC 1.1.5.9). Catalysed by glucose 1-dehydrogenase (FAD, quinone): 406081, 410747, 551044, 100576547, 552395.
* Androstenedione <=> 5alpha-Androstane-3,17-dione. 5alpha-Androstane-3,17-dione + NADP+ <=> Androstenedione + NADPH + H+ (R10242, EC 1.3.1.22). Catalysed by 3-oxo-5-alpha-steroid 4-dehydrogenase 3 / polyprenol reductase: 102656812.
* Androsterone <=> Androsterone glucuronide. Androsterone + UDP-glucuronate <=> Androsterone glucuronide + UDP (R02478, EC 2.4.1.17). Catalysed by glucuronosyltransferase: 100577140, 107965199, 113218830, 408788, 409203, 411021, 413043, 725017, 725106, 725997, 727593.
* Estrone <=> Estrone 3-sulfate. 3'-Phosphoadenylyl sulfate + Estrone <=> Adenosine 3',5'-bisphosphate + Estrone 3-sulfate (R02350, EC 2.8.2.4). Catalysed by estrone sulfotransferase: St2 (412996).
* Estrone <=> Estradiol-17beta. Estradiol-17beta + NAD+ <=> Estrone + NADH + H+ (R02352, EC 1.1.1.62). Catalysed by 17beta-estradiol 17-dehydrogenase / very-long-chain 3-oxoacyl-CoA reductase: 410227, 725258; 17beta-estradiol 17-dehydrogenase / 3alpha(17beta)-hydroxysteroid dehydrogenase (NAD+) / 3-oxoacyl-[acyl-carrier protein] reductase alpha subunit: 552493.
* Estriol <=> 16alpha-Hydroxyestrone. Estriol + NAD+ <=> 16alpha-Hydroxyestrone + NADH + H+ (R04681, EC 1.1.1.62). Catalysed by 17beta-estradiol 17-dehydrogenase / very-long-chain 3-oxoacyl-CoA reductase: 410227, 725258; 17beta-estradiol 17-dehydrogenase / 3alpha(17beta)-hydroxysteroid dehydrogenase (NAD+) / 3-oxoacyl-[acyl-carrier protein] reductase alpha subunit: 552493.
* Estriol <=> 16alpha-Hydroxyestrone. Estriol + NADP+ <=> 16alpha-Hydroxyestrone + NADPH + H+ (R04682, EC 1.1.1.62). Catalysed by 17beta-estradiol 17-dehydrogenase / very-long-chain 3-oxoacyl-CoA reductase: 410227, 725258; 17beta-estradiol 17-dehydrogenase / 3alpha(17beta)-hydroxysteroid dehydrogenase (NAD+) / 3-oxoacyl-[acyl-carrier protein] reductase alpha subunit: 552493.
* Estrone <=> Estradiol-17beta. Estradiol-17beta + NADP+ <=> Estrone + NADPH + H+ (R02353, EC 1.1.1.62). Catalysed by 17beta-estradiol 17-dehydrogenase / very-long-chain 3-oxoacyl-CoA reductase: 410227, 725258; 17beta-estradiol 17-dehydrogenase / 3alpha(17beta)-hydroxysteroid dehydrogenase (NAD+) / 3-oxoacyl-[acyl-carrier protein] reductase alpha subunit: 552493.
* Thymidine <=> dTMP. ATP + Thymidine <=> ADP + dTMP (R01567, EC 2.7.1.145). Catalysed by deoxynucleoside kinase: 552840.
* Thymidine <=> dTMP. dTMP + H2O <=> Thymidine + Orthophosphate (R01569, EC 3.1.3.5, 3.1.3.89). Catalysed by 5'-nucleotidase: Nt5b; 5'-deoxynucleotidase: 552514; 5'-nucleotidase: 410539.
* Biotin <=> Biotinyl-5'-AMP. ATP + Biotin <=> Diphosphate + Biotinyl-5'-AMP (R01074, EC 6.3.4.10, 6.3.4.11, 6.3.4.15, 6.3.4.9). Catalysed by biotin---protein ligase: Hcs (411759).
* Biotinyl-5'-AMP <=> Holo-[carboxylase]. Biotinyl-5'-AMP + Apo-[carboxylase] <=> AMP + Holo-[carboxylase] (R05145, EC 6.3.4.10, 6.3.4.11, 6.3.4.15, 6.3.4.9). Catalysed by biotin---protein ligase: Hcs.
* HCO3- <=> CO2. HCO3- + H+ <=> CO2 + H2O (R10092, EC 4.2.1.1). Catalysed by carbonic anhydrase: 100576115, 100576224, 100577841, CAH1 (408827), 725261, 726890, 726898, 727237; carbonic anhydrase: CAHbeta (725877).
* Starch <=> Dextrin. Starch <=> Dextrin + Maltose (R02112, EC 3.2.1.1). Catalysed by alpha-amylase: 406114.
* Maltodextrin <=> Maltose. Maltodextrin + H2O <=> Maltose (R11262, EC 3.2.1.1). Catalysed by alpha-amylase: 406114.
* Maltose <=> D-Glucose. Maltose + H2O <=> 2 D-Glucose (R00028, EC 3.2.1.20). Catalysed by alpha-glucosidase: Hbg3, Hbg2; lysosomal alpha-glucosidase: 409365.
* S-Adenosyl-L-homocysteine <=> S-Adenosyl-L-methionine. S-Adenosyl-L-methionine + Glycine <=> S-Adenosyl-L-homocysteine + Sarcosine (R00367, EC 2.1.1.20). Catalysed by glycine N-methyltransferase: 552832.
* 6-Pyruvoyltetrahydropterin <=> 6-Lactoyl-5,6,7,8-tetrahydropterin. 6-Lactoyl-5,6,7,8-tetrahydropterin + NADP+ <=> 6-Pyruvoyltetrahydropterin + NADPH + H+ (R04285, EC 1.1.1.184, 1.1.1.21). Catalysed by aldehyde reductase: 412163, 551968, 552018; carbonyl reductase 1: 551072.
* 6-Lactoyl-5,6,7,8-tetrahydropterin <=> Tetrahydrobiopterin. Tetrahydrobiopterin + NADP+ <=> 6-Lactoyl-5,6,7,8-tetrahydropterin + NADPH + H+ (R01813, EC 1.1.1.153). Catalysed by sepiapterin reductase: Sptr.
* Tetrahydrobiopterin <=> Dihydrobiopterin. Dihydrobiopterin + NADH + H+ <=> Tetrahydrobiopterin + NAD+ (R01793, EC 1.5.1.34). Catalysed by dihydropteridine reductase: Dhpr (409160).
* 7,8-Dihydrobiopterin <=> Sepiapterin. 7,8-Dihydrobiopterin + NADP+ <=> Sepiapterin + NADPH + H+ (R02975, EC 1.1.1.153, 1.1.1.184). Catalysed by sepiapterin reductase: Sptr; carbonyl reductase 1: 551072.
* Tetrahydrobiopterin <=> Dihydrobiopterin. Dihydrobiopterin + NADPH + H+ <=> Tetrahydrobiopterin + NADP+ (R01794, EC 1.5.1.34). Catalysed by dihydropteridine reductase: Dhpr.
* Tetrahydrobiopterin <=> 4a-Hydroxytetrahydrobiopterin. L-Phenylalanine + Tetrahydrobiopterin + Oxygen <=> L-Tyrosine + 4a-Hydroxytetrahydrobiopterin (R07211, EC 1.14.16.1). Catalysed by phenylalanine-4-hydroxylase: 408622.
* 4a-Hydroxytetrahydrobiopterin <=> Dihydrobiopterin. 4a-Hydroxytetrahydrobiopterin <=> Dihydrobiopterin + H2O (R04734, EC 4.2.1.96). Catalysed by 4a-hydroxytetrahydrobiopterin dehydratase: Pcd (411607).
* Tetrahydrobiopterin <=> 4a-Hydroxytetrahydrobiopterin. L-Tyrosine + Tetrahydrobiopterin + Oxygen <=> 3,4-Dihydroxy-L-phenylalanine + 4a-Hydroxytetrahydrobiopterin (R07212, EC 1.14.16.2). Catalysed by tyrosine 3-monooxygenase: ple.
* Tetrahydrobiopterin <=> 4a-Hydroxytetrahydrobiopterin. L-Tryptophan + Tetrahydrobiopterin + Oxygen <=> 5-Hydroxy-L-tryptophan + 4a-Hydroxytetrahydrobiopterin (R07213, EC 1.14.16.4). Catalysed by tryptophan 5-monooxygenase: Trhn.
* Tetrahydrobiopterin <=> 6-(1'-Hydroxy-2'-oxopropyl)-tetrahydropterin. Tetrahydrobiopterin + NADP+ <=> 6-(1'-Hydroxy-2'-oxopropyl)-tetrahydropterin + NADPH + H+ (R11764, EC 1.1.1.21). Catalysed by aldehyde reductase: 412163, 551968, 552018.
* 6-(1'-Hydroxy-2'-oxopropyl)-tetrahydropterin <=> 6-Pyruvoyltetrahydropterin. 6-(1'-Hydroxy-2'-oxopropyl)-tetrahydropterin + NADP+ <=> 6-Pyruvoyltetrahydropterin + NADPH + H+ (R11763, EC 1.1.1.153). Catalysed by sepiapterin reductase: Sptr.
* Tetrahydrobiopterin <=> 7,8-Dihydrobiopterin. Tetrahydrobiopterin + NADP+ <=> 7,8-Dihydrobiopterin + NADPH + H+ (R11765, EC 1.5.1.3). Catalysed by dihydrofolate reductase: Dhfr.
* N-Acetylneuraminate <=> N-Acetyl-D-mannosamine. N-Acetylneuraminate <=> N-Acetyl-D-mannosamine + Pyruvate (R01811, EC 4.1.3.3). Catalysed by N-acetylneuraminate lyase: 725646.
* Very-long-chain acyl-CoA <=> Very-long-chain trans-2,3-dehydroacyl-CoA. Very-long-chain acyl-CoA + NADP+ <=> Very-long-chain trans-2,3-dehydroacyl-CoA + NADPH + H+ (R10828, EC 1.3.1.93). Catalysed by very-long-chain enoyl-CoA reductase: 725146.
* Sphinganine <=> Sphinganine 1-phosphate. ATP + Sphinganine <=> ADP + Sphinganine 1-phosphate (R02976, EC 2.7.1.91). Catalysed by sphingosine kinase: Sk2.
* Sphinganine 1-phosphate <=> Ethanolamine phosphate. Sphinganine 1-phosphate <=> Ethanolamine phosphate + Hexadecanal (R02464, EC 4.1.2.27). Catalysed by sphinganine-1-phosphate aldolase: Sply.
* Ethanolamine phosphate <=> Acetaldehyde. Ethanolamine phosphate + H2O <=> Acetaldehyde + Ammonia + Orthophosphate (R00748, EC 4.2.3.2). Catalysed by ethanolamine-phosphate phospho-lyase: 408817.
* Sphinganine <=> Dihydroceramide. Dihydroceramide + H2O <=> Fatty acid + Sphinganine (R06518, EC 3.5.1.23). Catalysed by neutral ceramidase: CDase.
* Sphinganine <=> Sphinganine 1-phosphate. Sphinganine 1-phosphate + H2O <=> Sphinganine + Orthophosphate (R06520, EC 3.1.3.4). Catalysed by phospholipid phosphatase: 724942, 727078; sphingosine-1-phosphate phosphatase 1: 726784.
* Phytosphingosine <=> Phytoceramide. Phytoceramide + H2O <=> Fatty acid + Phytosphingosine (R06528, EC 3.5.1.23). Catalysed by neutral ceramidase: CDase.
* N-Acylsphingosine <=> Ceramide 1-phosphate. ATP + N-Acylsphingosine <=> ADP + Ceramide 1-phosphate (R01495, EC 2.7.1.138). Catalysed by ceramide kinase: 408315.
* N-Acylsphingosine <=> Sphingosine. Acyl-CoA + Sphingosine <=> CoA + N-Acylsphingosine (R01496, EC 2.3.1.291). Catalysed by sphingoid base N-palmitoyltransferase: 727350.
* Sphingosine <=> Psychosine. UDP-alpha-D-galactose + Sphingosine <=> UDP + Psychosine (R01928, EC 2.4.1.47). Catalysed by ceramide galactosyltransferase: Ugt50B3.
* Sphingosine <=> Sphingosine 1-phosphate. Sphingosine 1-phosphate + H2O <=> Sphingosine + Orthophosphate (R06521, EC 3.1.3.4). Catalysed by phospholipid phosphatase: 724942, 727078; sphingosine-1-phosphate phosphatase 1: 726784.
* N-Acylsphingosine <=> Glucosylceramide. Glucosylceramide + H2O <=> D-Glucose + N-Acylsphingosine (R01498, EC 3.2.1.45). Catalysed by glucosylceramidase: 409708, 409709.
* N-Acylsphingosine <=> Sphingomyelin. Sphingomyelin + H2O <=> N-Acylsphingosine + Choline phosphate (R02541, EC 3.1.4.12). Catalysed by sphingomyelin phosphodiesterase: 726315, 727146; sphingomyelin phosphodiesterase 2: nSMase (412170); sphingomyelin phosphodiesterase 4: 551484.
* N-Acylsphingosine <=> Ceramide 1-phosphate. Ceramide 1-phosphate + H2O <=> N-Acylsphingosine + Orthophosphate (R06522, EC 3.1.3.4). Catalysed by phospholipid phosphatase: 724942, 727078; sphingosine-1-phosphate phosphatase 1: 726784.
* N-Acylsphingosine <=> Sphingomyelin. N-Acylsphingosine + Phosphatidylcholine <=> Sphingomyelin + 1,2-Diacyl-sn-glycerol (R08969, EC 2.7.8.27). Catalysed by sphingomyelin synthase / ceramide phosphoethanolamine synthase / phosphatidylethanolamine phospholipase C: 408766.
* S-(Hydroxymethyl)glutathione <=> S-Formylglutathione. S-(Hydroxymethyl)glutathione + NAD+ <=> S-Formylglutathione + NADH + H+ (R06983, EC 1.1.1.284). Catalysed by S-(hydroxymethyl)glutathione dehydrogenase / alcohol dehydrogenase: Fdh.
* S-Formylglutathione <=> Formate. S-Formylglutathione + H2O <=> Formate + Glutathione (R00527, EC 3.1.2.12). Catalysed by S-formylglutathione hydrolase: 412193.
* (GlcNAc)2 (Man)5 (Asn)1 <=> (GlcNAc)3 (Man)5 (Asn)1. UDP-N-acetyl-D-glucosamine + G00012 <=> UDP + G00013 (R05983, EC 2.4.1.101). Catalysed by alpha-1,3-mannosyl-glycoprotein beta-1,2-N-acetylglucosaminyltransferase: 410105.
* (GalNAc)2 (GlcA)1 (S)2 <=> DWA-2. G12336 + H2O <=> DWA-2 + N-Acetylgalactosamine 4-sulfate (R07825, EC 3.2.1.35). Catalysed by hyaluronoglucosaminidase: 406146.
* Molybdoenzyme molybdenum cofactor <=> Thio-molybdenum cofactor. Molybdoenzyme molybdenum cofactor + L-Cysteine + Reduced acceptor + H+ <=> Thio-molybdenum cofactor + L-Alanine + H2O + Acceptor (R11583, EC 2.8.1.9). Catalysed by molybdenum cofactor sulfurtransferase: mal (411261).
* 3-Methoxy-4-hydroxyphenylacetaldehyde <=> Homovanillate. 3-Methoxy-4-hydroxyphenylacetaldehyde + NAD+ + H2O <=> Homovanillate + NADH + H+ (R04888, EC 1.2.1.5). Catalysed by aldehyde dehydrogenase (NAD(P)+): Aldh-III.
* 3-Methoxy-4-hydroxyphenylacetaldehyde <=> Homovanillate. 3-Methoxy-4-hydroxyphenylacetaldehyde + NADP+ + H2O <=> Homovanillate + NADPH + H+ (R04889, EC 1.2.1.5). Catalysed by aldehyde dehydrogenase (NAD(P)+): Aldh-III.
* gamma-L-Glutamyl-L-cysteine <=> 5-Oxoproline + L-Cysteine (R02743, EC 4.3.2.9). Catalysed by gamma-glutamylcyclotransferase: 725055.
* 5-Oxoproline <=> L-Glutamate. ATP + 5-Oxoproline + 2 H2O <=> ADP + Orthophosphate + L-Glutamate (R00251, EC 3.5.2.9). Catalysed by 5-oxoprolinase (ATP-hydrolysing): 725665.
* Propanoate <=> Propanoyl-CoA. ATP + Propanoate + CoA <=> AMP + Diphosphate + Propanoyl-CoA (R00925, EC 6.2.1.1, 6.2.1.17). Catalysed by acetyl-CoA synthetase: AcCoAS; propionyl-CoA synthetase: 413942.
* D-Tagatose 6-phosphate <=> D-Tagatose 1,6-bisphosphate. D-Tagatose 6-phosphate + ATP <=> D-Tagatose 1,6-bisphosphate + ADP (R03236, EC 2.7.1.11). Catalysed by 6-phosphofructokinase 1: Pfk.
* D-Tagatose 6-phosphate <=> D-Tagatose 1,6-bisphosphate. CTP + D-Tagatose 6-phosphate <=> CDP + D-Tagatose 1,6-bisphosphate (R03237, EC 2.7.1.11). Catalysed by 6-phosphofructokinase 1: Pfk.
* D-Tagatose 6-phosphate <=> D-Tagatose 1,6-bisphosphate. UTP + D-Tagatose 6-phosphate <=> UDP + D-Tagatose 1,6-bisphosphate (R03238, EC 2.7.1.11). Catalysed by 6-phosphofructokinase 1: Pfk.
* D-Tagatose 6-phosphate <=> D-Tagatose 1,6-bisphosphate. ITP + D-Tagatose 6-phosphate <=> IDP + D-Tagatose 1,6-bisphosphate (R03239, EC 2.7.1.11). Catalysed by 6-phosphofructokinase 1: Pfk.
* D-myo-Inositol 1,4,5-trisphosphate <=> 1D-myo-Inositol 1,4-bisphosphate. D-myo-Inositol 1,4,5-trisphosphate + H2O <=> 1D-myo-Inositol 1,4-bisphosphate + Orthophosphate (R03394, EC 3.1.3.56). Catalysed by inositol polyphosphate 5-phosphatase INPP5A: 5PtaseI; inositol polyphosphate 5-phosphatase INPP5J/K: 408730.
* 1D-myo-Inositol 1,4-bisphosphate <=> myo-Inositol 4-phosphate. 1D-myo-Inositol 1,4-bisphosphate + H2O <=> myo-Inositol 4-phosphate + Orthophosphate (R03393, EC 3.1.3.57). Catalysed by inositol polyphosphate 1-phosphatase: Ipp.
* myo-Inositol 4-phosphate <=> myo-Inositol. myo-Inositol 4-phosphate + H2O <=> myo-Inositol + Orthophosphate (R01186, EC 3.1.3.25). Catalysed by myo-inositol-1(or 4)-monophosphatase: 408868, 409693, 726463, 726481.
* D-myo-Inositol 1,4,5-trisphosphate <=> 1D-myo-Inositol 1,3,4,5-tetrakisphosphate. 1D-myo-Inositol 1,3,4,5-tetrakisphosphate + H2O <=> D-myo-Inositol 1,4,5-trisphosphate + Orthophosphate (R03434, EC 3.1.3.62). Catalysed by multiple inositol-polyphosphate phosphatase / 2,3-bisphosphoglycerate 3-phosphatase: 100577002, 100578307, 409751, 724619, 725931.
* 1D-myo-Inositol 1,3,4,5-tetrakisphosphate <=> 1D-myo-Inositol 1,3,4-trisphosphate. ATP + 1D-myo-Inositol 1,3,4-trisphosphate <=> ADP + 1D-myo-Inositol 1,3,4,5-tetrakisphosphate (R03428, EC 2.7.1.159). Catalysed by inositol-1,3,4-trisphosphate 5/6-kinase / inositol-tetrakisphosphate 1-kinase: 551726.
* D-myo-Inositol 1,4,5-trisphosphate <=> 1D-myo-Inositol 1,4,5,6-tetrakisphosphate. ATP + D-myo-Inositol 1,4,5-trisphosphate <=> ADP + 1D-myo-Inositol 1,4,5,6-tetrakisphosphate (R05800, EC 2.7.1.151). Catalysed by inositol-polyphosphate multikinase: Ipk2.
* 1D-myo-Inositol 1,4,5,6-tetrakisphosphate <=> 1D-myo-Inositol 1,3,4,5,6-pentakisphosphate. ATP + 1D-myo-Inositol 1,4,5,6-tetrakisphosphate <=> ADP + 1D-myo-Inositol 1,3,4,5,6-pentakisphosphate (R05801, EC 2.7.1.151). Catalysed by inositol-polyphosphate multikinase: Ipk2.
* 4-Aminobutyraldehyde <=> 4-Aminobutanoate. 4-Aminobutyraldehyde + NADP+ + H2O <=> 4-Aminobutanoate + NADPH + H+ (R01986, EC 1.2.1.3). Catalysed by aldehyde dehydrogenase (NAD+): 408559, Aldh; aldehyde dehydrogenase family 7 member A1: Aldh7A1.
* 4-Aminobutyraldehyde <=> 4-Aminobutanoate. 4-Aminobutyraldehyde + NAD+ + H2O <=> 4-Aminobutanoate + NADH + H+ (R02549, EC 1.2.1.3). Catalysed by aldehyde dehydrogenase (NAD+): 408559, Aldh; aldehyde dehydrogenase family 7 member A1: Aldh7A1.
* Spermidine <=> Spermine. S-Adenosylmethioninamine + Spermidine <=> 5'-Methylthioadenosine + Spermine (R02869, EC 2.5.1.22). Catalysed by spermine synthase: Sms (410080).
* 5-Hydroxy-N-formylkynurenine <=> 5-Hydroxykynurenine. 5-Hydroxy-N-formylkynurenine + H2O <=> 5-Hydroxykynurenine + Formate (R04911, EC 3.5.1.9). Catalysed by arylformamidase: 726754.
* 3-Methoxy-4-hydroxyphenylglycolaldehyde <=> 3-Methoxy-4-hydroxymandelate. 3-Methoxy-4-hydroxyphenylglycolaldehyde + NAD+ + H2O <=> 3-Methoxy-4-hydroxymandelate + NADH + H+ (R04891, EC 1.2.1.5). Catalysed by aldehyde dehydrogenase (NAD(P)+): Aldh-III.
* 3-Methoxy-4-hydroxyphenylglycolaldehyde <=> 3-Methoxy-4-hydroxymandelate. 3-Methoxy-4-hydroxyphenylglycolaldehyde + NADP+ + H2O <=> 3-Methoxy-4-hydroxymandelate + NADPH + H+ (R04892, EC 1.2.1.5). Catalysed by aldehyde dehydrogenase (NAD(P)+): Aldh-III.
* 3,4-Dihydroxymandelaldehyde <=> 3,4-Dihydroxyphenylethyleneglycol. 3,4-Dihydroxyphenylethyleneglycol + NAD+ <=> 3,4-Dihydroxymandelaldehyde + NADH + H+ (R04880, EC 1.1.1.1). Catalysed by S-(hydroxymethyl)glutathione dehydrogenase / alcohol dehydrogenase: Fdh.
* 3,4-Dihydroxymandelaldehyde <=> 3,4-Dihydroxymandelate. 3,4-Dihydroxymandelaldehyde + NAD+ + H2O <=> 3,4-Dihydroxymandelate + NADH + H+ (R04882, EC 1.2.1.5). Catalysed by aldehyde dehydrogenase (NAD(P)+): Aldh-III.
* 3,4-Dihydroxymandelaldehyde <=> 3,4-Dihydroxymandelate. 3,4-Dihydroxymandelaldehyde + NADP+ + H2O <=> 3,4-Dihydroxymandelate + NADPH + H+ (R04883, EC 1.2.1.5). Catalysed by aldehyde dehydrogenase (NAD(P)+): Aldh-III.
* L-Glutamate 5-semialdehyde <=> L-Glutamate. L-Glutamate 5-semialdehyde + NAD+ + H2O <=> L-Glutamate + NADH + H+ (R00245, EC 1.2.1.88). Catalysed by 1-pyrroline-5-carboxylate dehydrogenase: P5CDh1.
* 3'-Phosphoadenylyl sulfate <=> Adenylyl sulfate. 3'-Phosphoadenylyl sulfate + H2O <=> Adenylyl sulfate + Orthophosphate (R00508, EC 3.1.3.7). Catalysed by 3'(2'), 5'-bisphosphate nucleotidase: 411106; Golgi-resident PAP phosphatase: 726824.
* D-Galactose <=> Galactitol. D-Galactose + NADH + H+ <=> Galactitol + NAD+ (R01093, EC 1.1.1.21). Catalysed by aldehyde reductase: 412163, 551968, 552018.

Name of this pathway: Metabolic pathways - Apis mellifera (honey bee)
KEGG pathway ame01100
